# Metabolic pathways - Legionella pneumophila 2300/99 Alcoy (serogroup 1) (part 5 of 6)
KEGG pathway lpa01100
Organism: Legionella pneumophila 2300/99 Alcoy (serogroup 1) (Prokaryotes > Bacteria > other Gammaproteobacteria > Legionella)
Genes are placed on KEGG's reference pathway by orthology. The organism may not use every step.

Further reactions
  (4R)-4-Hydroxy-2-oxoglutarate <=> L-erythro-4-Hydroxyglutamate. L-erythro-4-Hydroxyglutamate + 2-Oxoglutarate <=> (4R)-4-Hydroxy-2-oxoglutarate + L-Glutamate (R05052, EC 2.6.1.1). Catalysed by aspartate aminotransferase: lpa_00114, aspB.
  L-erythro-4-Hydroxyglutamate <=> L-1-Pyrroline-3-hydroxy-5-carboxylate. L-1-Pyrroline-3-hydroxy-5-carboxylate + NAD+ + 2 H2O <=> L-erythro-4-Hydroxyglutamate + NADH + H+ (R04444, EC 1.2.1.88). Catalysed by RHH-type transcriptional regulator, proline utilization regulon repressor / proline dehydrogenase / delta 1-pyrroline-5-carboxylate dehydrogenase: putA.
  L-erythro-4-Hydroxyglutamate <=> L-1-Pyrroline-3-hydroxy-5-carboxylate. L-1-Pyrroline-3-hydroxy-5-carboxylate + NADP+ + 2 H2O <=> L-erythro-4-Hydroxyglutamate + NADPH + H+ (R04445, EC 1.2.1.88). Catalysed by RHH-type transcriptional regulator, proline utilization regulon repressor / proline dehydrogenase / delta 1-pyrroline-5-carboxylate dehydrogenase: putA.
  L-erythro-4-Hydroxyglutamate <=> L-4-Hydroxyglutamate semialdehyde. L-erythro-4-Hydroxyglutamate + NADH + H+ <=> L-4-Hydroxyglutamate semialdehyde + NAD+ + H2O (R05051, EC 1.2.1.88). Catalysed by RHH-type transcriptional regulator, proline utilization regulon repressor / proline dehydrogenase / delta 1-pyrroline-5-carboxylate dehydrogenase: putA.
  (4R)-4-Hydroxy-2-oxoglutarate <=> L-erythro-4-Hydroxyglutamate. D-Aspartate + (4R)-4-Hydroxy-2-oxoglutarate <=> Oxaloacetate + L-erythro-4-Hydroxyglutamate (R05053, EC 2.6.1.21). Catalysed by D-alanine transaminase: lpa_02202.
  Glycine <=> L-2-Amino-3-oxobutanoic acid. Acetyl-CoA + Glycine <=> CoA + L-2-Amino-3-oxobutanoic acid (R00371, EC 2.3.1.29). Catalysed by glycine C-acetyltransferase: lpa_01089.
  L-Threonine <=> L-2-Amino-3-oxobutanoic acid. L-Threonine + NAD+ <=> L-2-Amino-3-oxobutanoic acid + NADH + H+ (R01465, EC 1.1.1.103). Catalysed by threonine 3-dehydrogenase: tdh (lpa_01090).
  Acetate <=> Acetyl adenylate. ATP + Acetate <=> Diphosphate + Acetyl adenylate (R00316, EC 6.2.1.1). Catalysed by acetyl-CoA synthetase: acs.
  Acetyl adenylate <=> Acetyl-CoA. Acetyl adenylate + CoA <=> AMP + Acetyl-CoA (R00236, EC 6.2.1.1). Catalysed by acetyl-CoA synthetase: acs.
  Acetyl phosphate <=> Acetate. Acetyl phosphate + H2O <=> Acetate + Orthophosphate (R00317, EC 3.6.1.7). Catalysed by acylphosphatase: acyP (lpa_02719).
  Pyruvate <=> L-Cysteine. L-Cysteine + H2O <=> Hydrogen sulfide + Pyruvate + Ammonia (R00782, EC 4.4.1.13). Catalysed by cysteine-S-conjugate beta-lyase: metC.
  L-Cystine <=> Thiocysteine. L-Cystine + H2O <=> Pyruvate + Ammonia + Thiocysteine (R02408, EC 4.4.1.13). Catalysed by cysteine-S-conjugate beta-lyase: metC.
  L-Cysteate <=> 3-Sulfopyruvate. L-Cysteate + 2-Oxoglutarate <=> 3-Sulfopyruvate + L-Glutamate (R02433, EC 2.6.1.1). Catalysed by aspartate aminotransferase: lpa_00114, aspB.
  Pyruvate <=> D-Alanine. D-Alanine + 2-Oxoglutarate <=> Pyruvate + D-Glutamate (R01148, EC 2.6.1.21). Catalysed by D-alanine transaminase: lpa_02202.
  D-Alanine <=> D-Alanyl-D-alanine. ATP + 2 D-Alanine <=> ADP + Orthophosphate + D-Alanyl-D-alanine (R01150, EC 6.3.2.4). Catalysed by D-alanine-D-alanine ligase: ddlA (lpa_03822).
  Pyruvate <=> D-Alanine. D-Amino acid + Pyruvate <=> 2-Oxo acid + D-Alanine (R01344, EC 2.6.1.21). Catalysed by D-alanine transaminase: lpa_02202.
  3-Sulfinylpyruvate <=> 3-Sulfino-L-alanine. 3-Sulfino-L-alanine + 2-Oxoglutarate <=> 3-Sulfinylpyruvate + L-Glutamate (R02619, EC 2.6.1.1). Catalysed by aspartate aminotransferase: lpa_00114, aspB.
  L-Cysteine + [Enzyme]-cysteine <=> [Enzyme]-S-sulfanylcysteine. [Enzyme]-cysteine + L-Cysteine <=> [Enzyme]-S-sulfanylcysteine + L-Alanine (R07460, EC 2.8.1.7). Catalysed by cysteine desulfurase: nifS (lpa_02530).
  Mercaptopyruvate <=> L-Cysteine. L-Cysteine + 2-Oxoglutarate <=> Mercaptopyruvate + Glutamate (R00896, EC 2.6.1.1). Catalysed by aspartate aminotransferase: lpa_00114, aspB.
  Phosphoenolpyruvate <=> Pyruvate. Nucleoside triphosphate + Pyruvate <=> NDP + Phosphoenolpyruvate (R02320, EC 2.7.1.40). Catalysed by pyruvate kinase: pykF.
  Oxaloacetate <=> L-Aspartate. L-Aspartate + H2O + Oxygen <=> Oxaloacetate + Ammonia + Hydrogen peroxide (R00357, EC 1.4.3.16). Catalysed by L-aspartate oxidase: nadB.
  2-Oxoglutarate <=> Succinyl-CoA. 2-Oxoglutarate + CoA + NAD+ <=> Succinyl-CoA + CO2 + NADH + H+ (R08549, EC 1.2.1.105). Catalysed by 2-oxoglutarate dehydrogenase E1 component: sucA; dihydrolipoyl dehydrogenase: lpdA; 2-oxoglutarate dehydrogenase E2 component (dihydrolipoamide succinyltransferase): lpa_00851.
  D-Glutamate <=> D-Glutamine. D-Glutamine + H2O <=> D-Glutamate + Ammonia (R01579, EC 3.5.1.2). Catalysed by glutaminase: lpa_00431; phosphoribosylformylglycinamidine synthase subunit PurQ / glutaminase: purL.
  2-Methylprop-2-enoyl-CoA <=> (S)-3-Hydroxyisobutyryl-CoA. 2-Methylprop-2-enoyl-CoA + H2O <=> (S)-3-Hydroxyisobutyryl-CoA (R04224, EC 4.2.1.17). Catalysed by 3-hydroxyacyl-CoA dehydrogenase / enoyl-CoA hydratase / 3-hydroxybutyryl-CoA epimerase: yfcX.
  (S)-3-Hydroxyisobutyrate <=> (S)-Methylmalonate semialdehyde. (S)-3-Hydroxyisobutyrate + NAD+ <=> (S)-Methylmalonate semialdehyde + NADH + H+ (R05066, EC 1.1.1.31). Catalysed by 3-hydroxyisobutyrate dehydrogenase: lpa_00189.
  (S)-Methylmalonate semialdehyde <=> Propanoyl-CoA. (S)-Methylmalonate semialdehyde + CoA + NAD+ <=> Propanoyl-CoA + CO2 + NADH + H+ (R00935, EC 1.2.1.27). Catalysed by malonate-semialdehyde dehydrogenase (acetylating) / methylmalonate-semialdehyde dehydrogenase: lpa_00191.
  (S)-Methylmalonate semialdehyde <=> L-3-Aminoisobutanoate. L-3-Aminoisobutanoate + 2-Oxoglutarate <=> (S)-Methylmalonate semialdehyde + L-Glutamate (R04188, EC 2.6.1.22). Catalysed by 4-aminobutyrate aminotransferase / (S)-3-amino-2-methylpropionate transaminase / 5-aminovalerate transaminase: gabT.
  2-Methylpropanoyl-CoA <=> [Dihydrolipoyllysine-residue (2-methylpropanoyl)transferase] S-(2-methylpropanoyl)dihydrolipoyllysine. 2-Methylpropanoyl-CoA + Enzyme N6-(dihydrolipoyl)lysine <=> CoA + [Dihydrolipoyllysine-residue (2-methylpropanoyl)transferase] S-(2-methylpropanoyl)dihydrolipoyllysine (R02662, EC 2.3.1.168). Catalysed by 2-oxoisovalerate dehydrogenase E2 component (dihydrolipoyl transacylase): odp2.
  Phenylpyruvate <=> 2-Hydroxyphenylacetate. Phenylpyruvate + Oxygen <=> 2-Hydroxyphenylacetate + CO2 (R01372, EC 1.13.11.27). Catalysed by 4-hydroxyphenylpyruvate dioxygenase: lpa_03277.
  D-Phenylalanine <=> Phenylpyruvate. D-Phenylalanine + 2-Oxoglutarate <=> Phenylpyruvate + D-Glutamate (R01582, EC 2.6.1.21). Catalysed by D-alanine transaminase: lpa_02202.
  2-Phenylacetamide <=> Phenylacetic acid. 2-Phenylacetamide + H2O <=> Phenylacetic acid + Ammonia (R02540, EC 3.5.1.4). Catalysed by amidase: lpa_03372, amiC (lpa_04148).
  L-Phenylalanine <=> 2-Phenylacetamide. L-Phenylalanine + Oxygen <=> 2-Phenylacetamide + CO2 (R00698, EC 1.11.1.21). Catalysed by catalase-peroxidase: katG (lpa_00367), katG (lpa_03478).
  L-Phenylalanine <=> L-Tyrosine. Tetrahydrobiopterin + L-Phenylalanine + Oxygen <=> Dihydrobiopterin + L-Tyrosine + H2O (R01795, EC 1.14.16.1). Catalysed by phenylalanine-4-hydroxylase: lpa_03875.
  4-Coumaryl alcohol <=> p-Hydroxyphenyl lignin (R04007, EC 1.11.1.21). Catalysed by catalase-peroxidase: katG.
  Coniferyl alcohol <=> Guaiacyl lignin (R02596, EC 1.11.1.21). Catalysed by catalase-peroxidase: katG.
  Sinapyl alcohol <=> Syringyl lignin (R03919, EC 1.11.1.21). Catalysed by catalase-peroxidase: katG.
  Itaconate <=> Itaconyl-CoA. ATP + Itaconate + CoA <=> ADP + Orthophosphate + Itaconyl-CoA (R02404, EC 6.2.1.5). Catalysed by succinyl-CoA synthetase alpha subunit: sucD; succinyl-CoA synthetase beta subunit: sucC.
  2-Deoxy-5-keto-D-gluconic acid 6-phosphate <=> 2-Deoxy-5-keto-D-gluconic acid. 2-Deoxy-5-keto-D-gluconic acid + ATP <=> 2-Deoxy-5-keto-D-gluconic acid 6-phosphate + ADP (R05661, EC 2.7.1.92). Catalysed by 5-dehydro-2-deoxygluconokinase: lpa_02387.
  D-Fructose 6-phosphate <=> D-Fructose 1,6-bisphosphate. Diphosphate + D-Fructose 6-phosphate <=> Orthophosphate + D-Fructose 1,6-bisphosphate (R00764, EC 2.7.1.90). Catalysed by ATP-dependent phosphofructokinase / diphosphate-dependent phosphofructokinase: pfkA.
  GTP <=> Guanosine 3'-diphosphate 5'-triphosphate. ATP + GTP <=> AMP + Guanosine 3'-diphosphate 5'-triphosphate (R00429, EC 2.7.6.5). Catalysed by GTP pyrophosphokinase: lpa_02124; GTP diphosphokinase / guanosine-3',5'-bis(diphosphate) 3'-diphosphatase: spoT (lpa_02927).
  Guanosine 3',5'-bis(diphosphate) <=> GDP. Guanosine 3',5'-bis(diphosphate) + H2O <=> GDP + Diphosphate (R00336, EC 3.1.7.2). Catalysed by GTP diphosphokinase / guanosine-3',5'-bis(diphosphate) 3'-diphosphatase: spoT.
  GDP <=> GTP. GTP + Pyruvate <=> GDP + Phosphoenolpyruvate (R00430, EC 2.7.1.40). Catalysed by pyruvate kinase: pykF.
  GTP <=> 3',5'-Cyclic GMP. GTP <=> 3',5'-Cyclic GMP + Diphosphate (R00434, EC 4.6.1.1). Catalysed by adenylate cyclase: cyaA (lpa_01054), cyaA (lpa_01760), cyaA (lpa_01951), cyaA (lpa_02172), cyaA (lpa_02522).
  3',5'-Cyclic GMP <=> GMP. 3',5'-Cyclic GMP + H2O <=> GMP (R01234, EC 3.1.4.17). Catalysed by 3',5'-cyclic-nucleotide phosphodiesterase: lpa_02830.
  Guanine <=> GMP. GMP + Diphosphate <=> Guanine + 5-Phospho-alpha-D-ribose 1-diphosphate (R01229, EC 2.4.2.8). Catalysed by hypoxanthine phosphoribosyltransferase: hpt (lpa_02213).
  Xanthine <=> Xanthosine 5'-phosphate. Xanthosine 5'-phosphate + Diphosphate <=> Xanthine + 5-Phospho-alpha-D-ribose 1-diphosphate (R02142, EC 2.4.2.8). Catalysed by hypoxanthine phosphoribosyltransferase: hpt.
  Xanthosine 5'-phosphate <=> Xanthosine. Xanthosine 5'-phosphate + H2O <=> Xanthosine + Orthophosphate (R02719, EC 3.1.3.5). Catalysed by 5'-nucleotidase: ushA; 5'/3'-nucleotidase: surE.
  Xanthosine <=> Xanthine. Xanthosine + Orthophosphate <=> Xanthine + alpha-D-Ribose 1-phosphate (R02297, EC 2.4.2.1). Catalysed by purine-nucleoside phosphorylase: xapA.
  dGTP <=> dGMP. dGTP + H2O <=> dGMP + Diphosphate (R01855, EC 3.6.1.-). Catalysed by XTP/dITP diphosphohydrolase: lpa_03619.
  dGTP <=> Deoxyguanosine. dGTP + H2O <=> Deoxyguanosine + Triphosphate (R01856, EC 3.1.5.1). Catalysed by dGTPase: dgt (lpa_02703).
  Deoxyguanosine <=> dGMP. dGMP + H2O <=> Deoxyguanosine + Orthophosphate (R01968, EC 3.1.3.5). Catalysed by 5'-nucleotidase: ushA; 5'/3'-nucleotidase: surE.
  Deoxyguanosine <=> Guanine. Deoxyguanosine + Orthophosphate <=> Guanine + 2-Deoxy-D-ribose 1-phosphate (R01969, EC 2.4.2.1). Catalysed by purine-nucleoside phosphorylase: xapA.
  Dihydrofolate <=> Folate. Dihydrofolate + NAD+ <=> Folate + NADH + H+ (R02235, EC 1.5.1.3). Catalysed by dihydrofolate reductase: folA.
  Folate <=> Tetrahydrofolate. Tetrahydrofolate + 2 NAD+ <=> Folate + 2 NADH + 2 H+ (R00937, EC 1.5.1.3). Catalysed by dihydrofolate reductase: folA.
  Folinic acid <=> 5,10-Methenyltetrahydrofolate. ATP + Folinic acid + H+ <=> ADP + Orthophosphate + 5,10-Methenyltetrahydrofolate (R02301, EC 6.3.3.2). Catalysed by 5-formyltetrahydrofolate cyclo-ligase: lpa_00928.
  Tetrahydrofolate <=> 10-Formyltetrahydrofolate. L-Methionyl-tRNA + 10-Formyltetrahydrofolate <=> Tetrahydrofolate + N-Formylmethionyl-tRNA (R03940, EC 2.1.2.9). Catalysed by methionyl-tRNA formyltransferase: fmt (lpa_03797).
  Tetrahydrofolate <=> 5,10-Methenyltetrahydrofolate. 5'-Phosphoribosylglycinamide + 5,10-Methenyltetrahydrofolate + H2O <=> 5'-Phosphoribosyl-N-formylglycinamide + Tetrahydrofolate (R04326, EC 2.1.2.2). Catalysed by phosphoribosylglycinamide formyltransferase 1: purN.
  Folate <=> Tetrahydrofolate. Tetrahydrofolate + 2 NADP+ <=> Folate + 2 NADPH + 2 H+ (R00940, EC 1.5.1.3). Catalysed by dihydrofolate reductase: folA.
  Dihydrofolate <=> Folate. Dihydrofolate + NADP+ <=> Folate + NADPH + H+ (R02236, EC 1.5.1.3). Catalysed by dihydrofolate reductase: folA.
  P1,P4-Bis(5'-adenosyl)tetraphosphate <=> ADP. P1,P4-Bis(5'-adenosyl)tetraphosphate + H2O <=> 2 ADP (R00125, EC 3.6.1.41). Catalysed by bis(5'-nucleosyl)-tetraphosphatase (symmetrical): apaH (lpa_04279).
  Adenosine <=> Adenine. Adenosine + Orthophosphate <=> Adenine + alpha-D-Ribose 1-phosphate (R01561, EC 2.4.2.1). Catalysed by purine-nucleoside phosphorylase: xapA; purine-nucleoside/S-methyl-5'-thioadenosine phosphorylase / adenosine deaminase: lpa_01965.
  ATP <=> 3',5'-Cyclic AMP. ATP <=> 3',5'-Cyclic AMP + Diphosphate (R00089, EC 4.6.1.1). Catalysed by adenylate cyclase: cyaA.
  3',5'-Cyclic AMP <=> AMP. 3',5'-Cyclic AMP + H2O <=> AMP (R00191, EC 3.1.4.17). Catalysed by 3',5'-cyclic-nucleotide phosphodiesterase: lpa_02830.
  dATP <=> dADP. dATP + Pyruvate <=> dADP + Phosphoenolpyruvate (R01138, EC 2.7.1.40). Catalysed by pyruvate kinase: pykF.
  dADP <=> dAMP. ATP + dAMP <=> ADP + dADP (R01547, EC 2.7.4.3). Catalysed by adenylate kinase: adk.
  dAMP <=> Deoxyadenosine. dAMP + H2O <=> Deoxyadenosine + Orthophosphate (R02088, EC 3.1.3.5). Catalysed by 5'-nucleotidase: ushA; 5'/3'-nucleotidase: surE.
  Deoxyadenosine <=> Deoxyinosine. Deoxyadenosine + H2O <=> Deoxyinosine + Ammonia (R02556, EC 3.5.4.4). Catalysed by adenosine deaminase: add.
  Deoxyadenosine <=> Adenine. Deoxyadenosine + Orthophosphate <=> Adenine + 2-Deoxy-D-ribose 1-phosphate (R02557, EC 2.4.2.1). Catalysed by purine-nucleoside phosphorylase: xapA.
  Hypoxanthine <=> Deoxyinosine. Deoxyinosine + Orthophosphate <=> Hypoxanthine + 2-Deoxy-D-ribose 1-phosphate (R02748, EC 2.4.2.1). Catalysed by purine-nucleoside phosphorylase: xapA.
  IMP <=> Hypoxanthine. IMP + Diphosphate <=> Hypoxanthine + 5-Phospho-alpha-D-ribose 1-diphosphate (R01132, EC 2.4.2.8). Catalysed by hypoxanthine phosphoribosyltransferase: hpt.
  Dimethylallyl diphosphate <=> tRNA containing 6-isopentenyladenosine. Dimethylallyl diphosphate + tRNA adenine <=> Diphosphate + tRNA containing 6-isopentenyladenosine (R01122, EC 2.5.1.75). Catalysed by tRNA dimethylallyltransferase: miaA (lpa_03935).
  3-Methyl-2-oxobutanoic acid <=> L-Valine. L-Valine + H2O + NAD+ <=> 3-Methyl-2-oxobutanoic acid + Ammonia + NADH + H+ (R01434, EC 1.4.1.9). Catalysed by leucine dehydrogenase: gdhA (lpa_03275).
  3-Methyl-2-oxobutanoic acid <=> [Dihydrolipoyllysine-residue (2-methylpropanoyl)transferase] S-(2-methylpropanoyl)dihydrolipoyllysine. 3-Methyl-2-oxobutanoic acid + Enzyme N6-(lipoyl)lysine <=> [Dihydrolipoyllysine-residue (2-methylpropanoyl)transferase] S-(2-methylpropanoyl)dihydrolipoyllysine + CO2 (R01701, EC 1.2.4.4). Catalysed by 2-oxoisovalerate dehydrogenase E1 component subunit alpha: odpA; 2-oxoisovalerate dehydrogenase E1 component subunit beta: acoB; 2-oxoisovalerate dehydrogenase E1 component: lpa_03775.
  2-Oxobutanoate <=> 2-(alpha-Hydroxypropyl)thiamine diphosphate. 2-Oxobutanoate + Thiamin diphosphate <=> 2-(alpha-Hydroxypropyl)thiamine diphosphate + CO2 (R10996, EC 1.2.4.4). Catalysed by 2-oxoisovalerate dehydrogenase E1 component subunit alpha: odpA; 2-oxoisovalerate dehydrogenase E1 component subunit beta: acoB; 2-oxoisovalerate dehydrogenase E1 component: lpa_03775.
  2-(alpha-Hydroxypropyl)thiamine diphosphate <=> Enzyme N6-(S-propyldihydrolipoyl)lysine. 2-(alpha-Hydroxypropyl)thiamine diphosphate + Enzyme N6-(lipoyl)lysine <=> Enzyme N6-(S-propyldihydrolipoyl)lysine + Thiamin diphosphate (R10997, EC 1.2.4.4). Catalysed by 2-oxoisovalerate dehydrogenase E1 component subunit alpha: odpA; 2-oxoisovalerate dehydrogenase E1 component subunit beta: acoB; 2-oxoisovalerate dehydrogenase E1 component: lpa_03775.
  (S)-3-Methyl-2-oxopentanoic acid <=> L-Isoleucine. L-Isoleucine + NAD+ + H2O <=> (S)-3-Methyl-2-oxopentanoic acid + Ammonia + NADH + H+ (R02196, EC 1.4.1.9). Catalysed by leucine dehydrogenase: gdhA.
  (S)-3-Methyl-2-oxopentanoic acid <=> [Dihydrolipoyllysine-residue (2-methylpropanoyl)transferase] S-(2-methylbutanoyl)dihydrolipoyllysine. (S)-3-Methyl-2-oxopentanoic acid + Enzyme N6-(lipoyl)lysine <=> [Dihydrolipoyllysine-residue (2-methylpropanoyl)transferase] S-(2-methylbutanoyl)dihydrolipoyllysine + CO2 (R04225, EC 1.2.4.4). Catalysed by 2-oxoisovalerate dehydrogenase E1 component subunit alpha: odpA; 2-oxoisovalerate dehydrogenase E1 component subunit beta: acoB; 2-oxoisovalerate dehydrogenase E1 component: lpa_03775.
  (S)-2-Methylbutanoyl-CoA <=> [Dihydrolipoyllysine-residue (2-methylpropanoyl)transferase] S-(2-methylbutanoyl)dihydrolipoyllysine. (S)-2-Methylbutanoyl-CoA + Enzyme N6-(dihydrolipoyl)lysine <=> CoA + [Dihydrolipoyllysine-residue (2-methylpropanoyl)transferase] S-(2-methylbutanoyl)dihydrolipoyllysine (R03174, EC 2.3.1.168). Catalysed by 2-oxoisovalerate dehydrogenase E2 component (dihydrolipoyl transacylase): odp2.
  D-Fructose 1-phosphate <=> Glycerone phosphate. D-Fructose 1-phosphate <=> Glycerone phosphate + D-Glyceraldehyde (R02568, EC 4.1.2.13). Catalysed by fructose-bisphosphate aldolase, class I: lpa_00720.
  beta-D-Glucose <=> beta-D-Glucose 6-phosphate. ATP + beta-D-Glucose <=> ADP + beta-D-Glucose 6-phosphate (R01600, EC 2.7.1.2). Catalysed by glucokinase: glk.
  alpha-D-Glucose <=> Dextrin. Dextrin + H2O <=> D-Glucose + Dextrin (R01791, EC 3.2.1.3). Catalysed by glucoamylase: lpa_00657.
  CTP <=> CMP. CTP + H2O <=> CMP + Diphosphate (R00515, EC 3.6.1.-). Catalysed by nucleoside triphosphate pyrophosphatase: maf (lpa_02973).
  CMP <=> Cytidine. CMP + H2O <=> Cytidine + Orthophosphate (R00511, EC 3.1.3.5). Catalysed by 5'-nucleotidase: ushA; 5'/3'-nucleotidase: surE.
  Cytidine <=> Uridine. Cytidine + H2O <=> Uridine + Ammonia (R01878, EC 3.5.4.5). Catalysed by cytidine deaminase: cdd (lpa_02101).
  Uracil <=> Pseudouridine 5'-phosphate. Uracil + D-Ribose 5-phosphate <=> Pseudouridine 5'-phosphate + H2O (R01055, EC 4.2.1.70). Catalysed by pseudouridylate synthase: lpa_02787.
  CMP <=> Cytidine. ATP + Cytidine <=> ADP + CMP (R00513, EC 2.7.1.48). Catalysed by uridine kinase: udk (lpa_01818), udk (lpa_02678).
  CMP <=> Cytidine. UTP + Cytidine <=> UDP + CMP (R00516). Catalysed by uridine kinase: udk.
  CMP <=> Cytidine. GTP + Cytidine <=> GDP + CMP (R00517, EC 2.7.1.48). Catalysed by uridine kinase: udk.
  CMP <=> Cytidine. dATP + Cytidine <=> dADP + CMP (R01548). Catalysed by uridine kinase: udk.
  CMP <=> Cytidine. dGTP + Cytidine <=> dGDP + CMP (R02091). Catalysed by uridine kinase: udk.
  CMP <=> Cytidine. dCTP + Cytidine <=> dCDP + CMP (R02371). Catalysed by uridine kinase: udk.
  CMP <=> Cytidine. dUTP + Cytidine <=> dUDP + CMP (R02372). Catalysed by uridine kinase: udk.
  CDP <=> CMP. ATP + CMP <=> ADP + CDP (R00512, EC 2.7.4.25). Catalysed by CMP/dCMP kinase: cmk (lpa_02084).
  dCTP <=> dUTP. dCTP + H2O <=> dUTP + Ammonia (R02325, EC 3.5.4.13). Catalysed by dCTP deaminase: lpa_04334.
  dUDP <=> dUMP. ATP + dUMP <=> ADP + dUDP (R02098, EC 2.7.4.9). Catalysed by dTMP kinase: lpa_02057.
  D-Lysine <=> 6-Amino-2-oxohexanoate. D-Lysine + 2-Oxo acid <=> 6-Amino-2-oxohexanoate + D-Amino acid (R02851, EC 2.6.1.21). Catalysed by D-alanine transaminase: lpa_02202.
  Cadaverine <=> 5-Aminopentanal. Cadaverine + H2O + Oxygen <=> 5-Aminopentanal + Ammonia + Hydrogen peroxide (R06740, EC 1.4.3.21). Catalysed by primary-amine oxidase: tynA (lpa_04254).
  L-Serine <=> Dehydroalanine. L-Serine <=> Dehydroalanine + H2O (R00590, EC 4.3.1.17). Catalysed by L-serine dehydratase: sdhL.
  L-Serine <=> 5,10-Methylenetetrahydromethanopterin. L-Serine + 5,6,7,8-Tetrahydromethanopterin <=> 5,10-Methylenetetrahydromethanopterin + Glycine + H2O (R09099, EC 2.1.2.1). Catalysed by glycine hydroxymethyltransferase: glyA.
  Chitin <=> N-Acetyl-D-glucosamine. Chitin + H2O <=> N-Acetyl-D-glucosamine + Chitin (R01206, EC 3.2.1.14). Catalysed by chitinase: lpa_03182.
  N-Acetyl-D-glucosamine <=> N-Acetyl-alpha-D-glucosamine 1-phosphate. N-Acetyl-D-glucosamine + ATP <=> N-Acetyl-alpha-D-glucosamine 1-phosphate + ADP (R08968, EC 2.7.1.162, 2.7.1.-). Catalysed by N-acetylmuramate 1-kinase: lpa_00510.
  Chitin <=> Chitobiose. Chitin + H2O <=> Chitobiose + Chitin (R02334, EC 3.2.1.14). Catalysed by chitinase: lpa_03182.
  Chitobiose <=> N-Acetyl-D-glucosamine. Chitobiose + H2O <=> 2 N-Acetyl-D-glucosamine (R00022, EC 3.2.1.52). Catalysed by beta-N-acetylhexosaminidase: bglX (lpa_01337), bglX (lpa_01849).
  Uroporphyrinogen I <=> Coproporphyrinogen I. Uroporphyrinogen I <=> Coproporphyrinogen I + 4 CO2 (R04972, EC 4.1.1.37). Catalysed by uroporphyrinogen decarboxylase: hemE.
  Heme <=> Heme O. Heme + H2O + trans,trans-Farnesyl diphosphate <=> Heme O + Diphosphate (R07411, EC 2.5.1.141). Catalysed by heme o synthase: lpa_00647.
  Heme O <=> Heme A. Heme O + H2O + 2 Acceptor <=> Heme A + 2 Reduced acceptor (R07412, EC 1.17.99.9). Catalysed by heme a synthase: ctaA (lpa_00645).
  Heme <=> Biliverdin. Heme + 6 Reduced ferredoxin + 3 Oxygen + 6 H+ <=> Biliverdin + Fe2+ + CO + 6 Oxidized ferredoxin + 3 H2O (R11579, EC 1.14.15.20). Catalysed by heme oxygenase (biliverdin-producing, ferredoxin): lpa_00413.
  Hydroxyproline <=> L-1-Pyrroline-3-hydroxy-5-carboxylate. Hydroxyproline + NAD+ <=> L-1-Pyrroline-3-hydroxy-5-carboxylate + NADH + H+ (R03291, EC 1.5.1.2). Catalysed by pyrroline-5-carboxylate reductase: proC.
  Hydroxyproline <=> L-1-Pyrroline-3-hydroxy-5-carboxylate. Hydroxyproline + NADP+ <=> L-1-Pyrroline-3-hydroxy-5-carboxylate + NADPH + H+ (R03293, EC 1.5.1.2). Catalysed by pyrroline-5-carboxylate reductase: proC.
  alpha-D-Ribose 1-phosphate <=> D-Ribose 5-phosphate (R01057, EC 5.4.2.2, 5.4.2.7). Catalysed by phosphopentomutase: deoB (lpa_01002); phosphomannomutase / phosphoglucomutase: manB.
  UMP <=> UTP. UTP + H2O <=> UMP + Diphosphate (R00662, EC 3.6.1.-). Catalysed by nucleoside triphosphate pyrophosphatase: maf.
  UMP <=> Uridine. UMP + H2O <=> Uridine + Orthophosphate (R00963, EC 3.1.3.5). Catalysed by 5'-nucleotidase: ushA; 5'/3'-nucleotidase: surE.
  UMP <=> Uracil. UMP + Diphosphate <=> Uracil + 5-Phospho-alpha-D-ribose 1-diphosphate (R00966, EC 2.4.2.9). Catalysed by uracil phosphoribosyltransferase: upp (lpa_03230).
  UMP <=> Uridine. UTP + Uridine <=> UDP + UMP (R00967). Catalysed by uridine kinase: udk.
  UMP <=> Uridine. GTP + Uridine <=> GDP + UMP (R00968, EC 2.7.1.48). Catalysed by uridine kinase: udk.
  UMP <=> Uridine. ITP + Uridine <=> IDP + UMP (R00970). Catalysed by uridine kinase: udk.
  UMP <=> Uridine. dGTP + Uridine <=> dGDP + UMP (R01880). Catalysed by uridine kinase: udk.
  UMP <=> Uridine. dTTP + Uridine <=> dTDP + UMP (R02097). Catalysed by uridine kinase: udk.
  UMP <=> Uridine. dCTP + Uridine <=> dCDP + UMP (R02327). Catalysed by uridine kinase: udk.
  UMP <=> Uridine. dUTP + Uridine <=> dUDP + UMP (R02332). Catalysed by uridine kinase: udk.
  Thiamin diphosphate <=> Thiamin monophosphate. Thiamin diphosphate + H2O <=> Thiamin monophosphate + Orthophosphate (R00615, EC 3.6.1.-). Catalysed by ribosome biogenesis GTPase / thiamine phosphate phosphatase: lpa_04003.
  Thiamin diphosphate <=> Thiamin triphosphate. Thiamin diphosphate + ADP <=> Thiamin triphosphate + AMP (R11319, EC 2.7.4.3). Catalysed by adenylate kinase: adk.
  Inositol 1-phosphate <=> myo-Inositol. Inositol 1-phosphate + H2O <=> myo-Inositol + Orthophosphate (R01185, EC 3.1.3.25). Catalysed by myo-inositol-1(or 4)-monophosphatase: suhB.
  myo-Inositol <=> 2,4,6/3,5-Pentahydroxycyclohexanone. myo-Inositol + NAD+ <=> 2,4,6/3,5-Pentahydroxycyclohexanone + NADH + H+ (R01183, EC 1.1.1.18). Catalysed by myo-inositol 2-dehydrogenase / D-chiro-inositol 1-dehydrogenase: lpa_02388.
  2,4,6/3,5-Pentahydroxycyclohexanone <=> 3D-3,5/4-Trihydroxycyclohexane-1,2-dione. 2,4,6/3,5-Pentahydroxycyclohexanone <=> 3D-3,5/4-Trihydroxycyclohexane-1,2-dione + H2O (R02782, EC 4.2.1.44). Catalysed by inosose dehydratase: iolE (lpa_02384).
  3D-3,5/4-Trihydroxycyclohexane-1,2-dione <=> 5-Deoxy-D-glucuronate. 3D-3,5/4-Trihydroxycyclohexane-1,2-dione + H2O <=> 5-Deoxy-D-glucuronate (R08603, EC 3.7.1.22). Catalysed by 3D-(3,5/4)-trihydroxycyclohexane-1,2-dione acylhydrolase (decyclizing): lpa_02385.
  Menaquinone <=> Menaquinol. Menaquinone + H+ + NADH <=> Menaquinol + NAD+ (R02964, EC 1.6.5.2). Catalysed by NAD(P)H dehydrogenase (quinone): wrbA (lpa_01010).
  2-Polyprenyl-6-methoxyphenol <=> 2-Polyprenyl-6-methoxy-1,4-benzoquinone. 2-Polyprenyl-6-methoxyphenol + Oxygen <=> 2-Polyprenyl-6-methoxy-1,4-benzoquinone + H2O (R08773, EC 1.14.13.-). Catalysed by 2-octaprenyl-6-methoxyphenol hydroxylase: ubiH.
  2-Polyprenyl-6-methoxy-1,4-benzoquinone <=> 2-Polyprenyl-3-methyl-6-methoxy-1,4-benzoquinone. 2-Polyprenyl-6-methoxy-1,4-benzoquinone + S-Adenosyl-L-methionine <=> 2-Polyprenyl-3-methyl-6-methoxy-1,4-benzoquinone + S-Adenosyl-L-homocysteine (R08774). Catalysed by demethylmenaquinone methyltransferase / 2-methoxy-6-polyprenyl-1,4-benzoquinol methylase: ubiE.
  2-Polyprenyl-3-methyl-6-methoxy-1,4-benzoquinone <=> 2-Polyprenyl-3-methyl-5-hydroxy-6-methoxy-1,4-benzoquinone. 2-Polyprenyl-3-methyl-6-methoxy-1,4-benzoquinone + Reduced acceptor + Oxygen <=> 2-Polyprenyl-3-methyl-5-hydroxy-6-methoxy-1,4-benzoquinone + Acceptor + H2O (R08775, EC 1.14.13.-). Catalysed by 3-demethoxyubiquinol 3-hydroxylase: lpa_00038.
  Links Ubiquinol and Ubiquinone. 2 Ubiquinol + Oxygen + 4 H+ <=> 2 Ubiquinone + 2 H2O + 4 H+ (R11325, EC 7.1.1.7). Catalysed by cytochrome bd ubiquinol oxidase subunit I: cydA (lpa_00371), cydA (lpa_01861); cytochrome bd ubiquinol oxidase subunit II: lpa_00373, cydB (lpa_01863).
  meso-2,6-Diaminoheptanedioate <=> UDP-N-acetylmuramoyl-L-alanyl-gamma-D-glutamyl-meso-2,6-diaminopimelate. ATP + UDP-N-acetylmuramoyl-L-alanyl-D-glutamate + meso-2,6-Diaminoheptanedioate <=> ADP + Orthophosphate + UDP-N-acetylmuramoyl-L-alanyl-gamma-D-glutamyl-meso-2,6-diaminopimelate (R02788, EC 6.3.2.13). Catalysed by UDP-N-acetylmuramoyl-L-alanyl-D-glutamate--2,6-diaminopimelate ligase: murE (lpa_01386).
  UDP-N-acetylmuramoyl-L-alanyl-gamma-D-glutamyl-meso-2,6-diaminopimelate <=> UDP-N-acetylmuramoyl-L-alanyl-D-glutamyl-6-carboxy-L-lysyl-D-alanyl-D-alanine. ATP + UDP-N-acetylmuramoyl-L-alanyl-gamma-D-glutamyl-meso-2,6-diaminopimelate + D-Alanyl-D-alanine <=> ADP + Orthophosphate + UDP-N-acetylmuramoyl-L-alanyl-D-glutamyl-6-carboxy-L-lysyl-D-alanyl-D-alanine (R04617, EC 6.3.2.10). Catalysed by UDP-N-acetylmuramoyl-tripeptide--D-alanyl-D-alanine ligase: murF (lpa_03831).
  UDP-N-acetylmuramoyl-L-alanyl-D-glutamyl-6-carboxy-L-lysyl-D-alanyl-D-alanine <=> Undecaprenyl-diphospho-N-acetylmuramoyl-L-alanyl-D-glutamyl-meso-2,6-diaminopimeloyl-D-alanyl-D-alanine. UDP-N-acetylmuramoyl-L-alanyl-D-glutamyl-6-carboxy-L-lysyl-D-alanyl-D-alanine + di-trans,poly-cis-Undecaprenyl phosphate <=> UMP + Undecaprenyl-diphospho-N-acetylmuramoyl-L-alanyl-D-glutamyl-meso-2,6-diaminopimeloyl-D-alanyl-D-alanine (R05630, EC 2.7.8.13). Catalysed by phospho-N-acetylmuramoyl-pentapeptide-transferase: lpa_03828.
  Undecaprenyl-diphospho-N-acetylmuramoyl-L-alanyl-D-glutamyl-meso-2,6-diaminopimeloyl-D-alanyl-D-alanine <=> Undecaprenyl-diphospho-N-acetylmuramoyl-(N-acetylglucosamine)-L-alanyl-D-glutamyl-meso-2,6-diaminopimeloyl-D-alanyl-D-alanine. Undecaprenyl-diphospho-N-acetylmuramoyl-L-alanyl-D-glutamyl-meso-2,6-diaminopimeloyl-D-alanyl-D-alanine + UDP-N-acetyl-alpha-D-glucosamine <=> Undecaprenyl-diphospho-N-acetylmuramoyl-(N-acetylglucosamine)-L-alanyl-D-glutamyl-meso-2,6-diaminopimeloyl-D-alanyl-D-alanine + UDP (R05032, EC 2.4.1.227). Catalysed by UDP-N-acetylglucosamine--N-acetylmuramyl-(pentapeptide) pyrophosphoryl-undecaprenol N-acetylglucosamine transferase: murG (lpa_01233).
  alpha,alpha-Trehalose <=> D-Glucose. alpha,alpha-Trehalose + H2O <=> 2 D-Glucose (R00010, EC 3.2.1.28). Catalysed by alpha,alpha-trehalase: lpa_02708.
  (Indol-3-yl)acetamide <=> Indole-3-acetate. (Indol-3-yl)acetamide + H2O <=> Indole-3-acetate + Ammonia (R03096, EC 3.5.1.4). Catalysed by amidase: lpa_03372, amiC.
  3-Hydroxyanthranilate <=> Cinnavalininate. 2 3-Hydroxyanthranilate + 4 Oxygen <=> Cinnavalininate + 2 Superoxide + 2 Hydrogen peroxide + 2 H+ (R02670, EC 1.11.1.21). Catalysed by catalase-peroxidase: katG.
  Nicotinate D-ribonucleotide <=> Nicotinate. Nicotinate D-ribonucleotide + Diphosphate + ADP + Orthophosphate <=> Nicotinate + 5-Phospho-alpha-D-ribose 1-diphosphate + ATP + H2O + H+ (R01724, EC 6.3.4.21). Catalysed by nicotinate phosphoribosyltransferase: pncB (lpa_00469).
  Nicotinate <=> Nicotinamide. Nicotinamide + H2O <=> Nicotinate + Ammonia (R01268, EC 3.5.1.19). Catalysed by nicotinamidase/pyrazinamidase: lpa_00470.
  Nicotinate D-ribonucleotide <=> Nicotinate D-ribonucleoside. Nicotinate D-ribonucleotide + H2O <=> Nicotinate D-ribonucleoside + Orthophosphate (R03346, EC 3.1.3.5). Catalysed by 5'-nucleotidase: ushA; 5'/3'-nucleotidase: surE.
  Nicotinate D-ribonucleoside <=> Nicotinate. Nicotinate D-ribonucleoside + Orthophosphate <=> Nicotinate + alpha-D-Ribose 1-phosphate + H+ (R02295, EC 2.4.2.1). Catalysed by purine-nucleoside phosphorylase: xapA.
  NAD+ <=> NADP+. ATP + NAD+ <=> ADP + NADP+ (R00104, EC 2.7.1.23). Catalysed by NAD+ kinase: lpa_04100.
  NAD+ <=> NADP+. NADPH + NAD+ + H+ <=> NADP+ + NADH + H+ (R13176, EC 7.1.1.1). Catalysed by proton-translocating NAD(P)+ transhydrogenase subunit alpha: lpa_01323, pntA (lpa_01324); proton-translocating NAD(P)+ transhydrogenase subunit beta: pntB (lpa_01322).
  dGDP <=> dGTP. dGTP + Pyruvate <=> dGDP + Phosphoenolpyruvate (R01858, EC 2.7.1.40). Catalysed by pyruvate kinase: pykF.
  dGDP <=> dGMP. ATP + dGMP <=> ADP + dGDP (R02090, EC 2.7.4.8). Catalysed by guanylate kinase: gmk.
  dCDP <=> dCMP. ATP + dCMP <=> ADP + dCDP (R01665, EC 2.7.4.25). Catalysed by CMP/dCMP kinase: cmk.
  4-Methyl-2-oxopentanoate <=> L-Leucine. L-Leucine + H2O + NAD+ <=> 4-Methyl-2-oxopentanoate + Ammonia + NADH + H+ (R01088, EC 1.4.1.9). Catalysed by leucine dehydrogenase: gdhA.
  Links Enzyme N6-(lipoyl)lysine + 4-Methyl-2-oxopentanoate and [Dihydrolipoyllysine-residue (2-methylpropanoyl)transferase] S-(3-methylbutanoyl)dihydrolipoyllysine. 4-Methyl-2-oxopentanoate + Enzyme N6-(lipoyl)lysine <=> [Dihydrolipoyllysine-residue (2-methylpropanoyl)transferase] S-(3-methylbutanoyl)dihydrolipoyllysine + CO2 (R01702, EC 1.2.4.4). Catalysed by 2-oxoisovalerate dehydrogenase E1 component subunit alpha: odpA; 2-oxoisovalerate dehydrogenase E1 component subunit beta: acoB; 2-oxoisovalerate dehydrogenase E1 component: lpa_03775.
  L-Alanine <=> Pyruvate. L-Alanine + NAD+ + H2O <=> Pyruvate + Ammonia + NADH + H+ (R00396, EC 1.4.1.1). Catalysed by alanine dehydrogenase: ald (lpa_01395).
  L-Alanine <=> D-Alanine (R00401, EC 5.1.1.1). Catalysed by alanine racemase: alr (lpa_01141).
